gapfilled_cpd00099_c0 (C-CoMP-STC/GEM-mit1002): Sulfur metabolism
Organism: an organism or community that the file does not name
3 reactions and 7 genes.
The model file names no subsystems; reactions are grouped by the subsystem or pathway that their identifiers have in BiGG, VMH, KEGG or MetaCyc, so a group may be only a fragment of its pathway.

- HCN + H2S2O3 <=> H+ + Sulfite + Thiocyanate in the cytosol. thiosulfate:cyanide sulfurtranserase (EC 2.8.1.1), encoded by 61.
- 3 H2O + 3 NADP + H2S <=> 3 NADPH + 3 H+ + Sulfite in the cytosol. hydrogen-sulfide:NADP+ oxidoreductase (EC 1.8.1.2, 1.8.2.2), encoded by 3267 and 3266.
- 3-phosphoadenylylsulfate + trdrd => Adenosine 3-5-bisphosphate + H+ + Sulfite + trdox in the cytosol. adenosine 3',5'-bisphosphate,sulfite:oxidized-thioredoxin oxidoreductase (3'-phosphoadenosine-5'-phosphosulfate -forming) (EC 1.8.4.8), encoded by 3265 or 2127 or 500 or 1266.

Genes: 61, 3265, 2127, 500, 1266, 3267, 3266